# Toluene degradation - Citrobacter sp. FDAARGOS_156
KEGG pathway cif00623
Organism: Citrobacter sp. FDAARGOS_156 (Prokaryotes > Bacteria > Enterobacteria > Citrobacter)
Genes are placed on KEGG's reference pathway by orthology. The organism may not use every step.
Class: Metabolism > Xenobiotics biodegradation and metabolism

Reactions
- 3-Chloro-2-methyldienelactone => 3-Chloro-2-methylmaleylacetate. 3-Chloro-2-methyldienelactone + H2O <=> 3-Chloro-2-methylmaleylacetate (R09220, EC 3.1.1.45). Catalysed by carboxymethylenebutenolidase: AL515_01800, AL515_19640.
- 2-Chloro-5-methyl-cis-dienelactone => 2-Chloro-5-methylmaleylacetate. 2-Chloro-5-methyl-cis-dienelactone + H2O <=> 2-Chloro-5-methylmaleylacetate (R09222, EC 3.1.1.45). Catalysed by carboxymethylenebutenolidase: AL515_01800, AL515_19640.
